Nitrotoluene degradation in Alloprevotella tannerae ATCC 51259
Subsystem of 626522.3 (emmamglass/bacterialvaginosis_interactions), a genome-scale metabolic model of Alloprevotella tannerae ATCC 51259. It holds 3 reactions and 1 gene.
The model file names no subsystems; reactions are grouped by the subsystem or pathway that their identifiers have in BiGG, VMH, KEGG or MetaCyc, so a group may be only a fragment of its pathway.
Gene identifiers with a prefix, such as psk:U771_26120, appear to be sequence matches in KEGG and can belong to other species.

1. rxn07804, EC 1.-.-.-
   Trinitrotoluene + 2 NADPH + 2 H+ <-> 4-Hydroxylamino-2,6-dinitrotoluene + H2O + 2 NADP  (cytosol)
   Genes: psk:U771_26120

2. rxn07807, EC 1.-.-.-
   2 NADH + 2 H+ + Trinitrotoluene <-> H2O + 2 NAD + 4-Hydroxylamino-2,6-dinitrotoluene  (cytosol)
   Genes: psk:U771_26120

3. rxn07832, EC 1.-.-.-
   2 NADH + 2 H+ + Trinitrotoluene <-> 2-Hydroxylamino-4,6-dinitrotoluene + H2O + 2 NAD  (cytosol)
   Genes: psk:U771_26120